output_orthofinder_from_UTI89 (PaulineGHG/aucomana): thiazole component of thiamine diphosphate biosynthesis II
Organism: an organism or community that the file does not name
3 reactions and 4 genes.

reaction | equation | compartment | EC | gene rule | PMID
DXS-RXN: 1-deoxyxylulose-5-phosphate synthase | H+ + pyruvate + D-glyceraldehyde 3-phosphate => 1-deoxy-D-xylulose 5-phosphate + CO2 | cytosol | - | ECIAI1_0420 | -
RXN-9789: adenylyltransferase ThiF | a [ThiS sulfur-carrier protein] + ATP + H+ => a carboxy-adenylated-[ThiS sulfur-carrier protein] + diphosphate | cytosol | - | ECIAI1_4207 | -
RXN0-308: subunit of selenocysteine lyase, L-selenocysteine lyase (and L-cysteine desulfurase) monomer | L-cysteine + an [L-cysteine desulfurase]-L-cysteine => L-alanine + an [L-cysteine desulfurase]-S-sulfanyl-L-cysteine | cytosol | - | (ECIAI1_2582) or (ECIAI1_1732) | -

Genes: ECIAI1_0420, ECIAI1_4207, ECIAI1_2582, ECIAI1_1732